AGORA2 Helicobacter pylori Hp P 13b: Glycine, serine, alanine, and threonine metabolism
Organism: Helicobacter pylori Hp P 13b
15 reactions and 17 genes.
Reactions are grouped by the subsystem they have in other AGORA2 strains.

1. O3-acetyl-L-serine:pyrazole 1-(2-amino-2-carboxyethyl)transferase (ALSPT)
   O-Acetyl-L-serine + Pyrazole <-> Acetate + beta-Pyrazol-1-ylalanine + proton  (cytoplasm)
   Genes: WP_000858144.1

2. L-2-amino-3-oxobutanoate decarboxylation (spontaneous) (AOBUTDs), EC 1.1.1.381
   L-2-amino-3-oxobutanoic acid + proton -> ammonioacetone + Carbon dioxide  (cytoplasm)
   Genes: AYS36_RS04270 or WP_000690615.1
   MetaNetX MNXR68366

3. aspartate kinase, irreversible (ASPKi)
   L-aspartate + ATP -> 4-Phospho-L-aspartate + ADP  (cytoplasm)
   Genes: 992107.3.1374.peg

4. aspartate-semialdehyde dehydrogenase (ASAD), EC 1.2.1.11
   L-Aspartate 4-semialdehyde + Nicotinamide adenine dinucleotide phosphate + hydrogenphosphate <-> 4-Phospho-L-aspartate + proton + Nicotinamide adenine dinucleotide phosphate - reduced  (cytoplasm)
   Genes: 992107.3.1336_2.peg
   MetaNetX MNXR832

5. choline dehydrogenase (CHOLD), EC 1.1.1.-, 1.1.1.1
   Choline + Nicotinamide adenine dinucleotide -> betaine aldehyde + proton + Nicotinamide adenine dinucleotide - reduced  (cytoplasm)
   Genes: AYS36_RS02975 or AYS36_RS07430
   Rhea 33054; KEGG R08557; MetaNetX MNXR96697

6. homoserine dehydrogenase (NADH) (HSDx), EC 1.1.1.3
   L-homoserine + Nicotinamide adenine dinucleotide <-> L-Aspartate 4-semialdehyde + proton + Nicotinamide adenine dinucleotide - reduced  (cytoplasm)
   Genes: 992107.3.1067.peg
   MetaNetX MNXR3044

7. homoserine dehydrogenase (NADPH) (HSDy), EC 1.1.1.3
   L-homoserine + Nicotinamide adenine dinucleotide phosphate <-> L-Aspartate 4-semialdehyde + proton + Nicotinamide adenine dinucleotide phosphate - reduced  (cytoplasm)
   Genes: 992107.3.1067.peg
   MetaNetX MNXR3045

8. homoserine kinase (HSK), EC 2.7.1.39
   ATP + L-homoserine -> ADP + proton + O-phosphonato-L-homoserine(2-)  (cytoplasm)
   Genes: 992107.3.492_6.peg
   Rhea 13988; KEGG R01771; MetaNetX MNXR100737

9. Threonine Synthase (THRS), EC 4.2.3.1
   Water + O-phosphonato-L-homoserine(2-) -> hydrogenphosphate + L-threonine  (cytoplasm)
   Genes: 992107.3.185.peg
   KEGG R01466; MetaNetX MNXR104846

10. O-carbamoyl-L-serine ammonia-lyase (decarboxylating; pyruvate-forming) (OCSERAL)
   Water + proton + O-Carbamoyl-L-serine <-> Carbon dioxide + 2 Ammonium + Pyruvate  (cytoplasm)
   Genes: WP_000135997.1

11. 3-Phospho-D-glycerateNAD+ 2-oxidoreductase (PGCDr), EC 1.1.1.95
   3-Phospho-D-glycerate + Nicotinamide adenine dinucleotide <-> 3-phosphonatooxypyruvate(3-) + proton + Nicotinamide adenine dinucleotide - reduced  (cytoplasm)
   Genes: 992107.3.183.peg or 992107.3.661.peg
   MetaNetX MNXR4184

12. Phosphoserine Transaminase (PSERT), EC 2.6.1.52
   3-phosphonatooxypyruvate(3-) + L-glutamate -> 2-Oxoglutarate + O-Phospho-L-serine  (cytoplasm)
   Genes: 992107.3.977_2.peg
   Rhea 14332; KEGG R04173; MetaNetX MNXR103225

13. Phosphoserine Phosphatase (L-Serine) (PSP_L), EC 3.1.3.3
   Water + O-Phospho-L-serine -> hydrogenphosphate + L-serine  (cytoplasm)
   Genes: 992107.3.889_4.peg
   Rhea 21211; KEGG R00582; MetaNetX MNXR103260

14. L-Serine hydro-lyase (adding homocysteine) (CYSTS2)
   Hydrogen sulfide + L-serine -> L-cysteine + Water  (cytoplasm)
   Genes: AYS36_RS00970
   MetaNetX MNXR35532

15. Glycine Hydroxymethyltransferase, Reversible (GHMT2r), EC 2.1.2.1
   L-serine + 5,6,7,8-Tetrahydrofolate <-> Glycine + Water + 5,10-Methylenetetrahydrofolate  (cytoplasm)
   Genes: 992107.3.275.peg
   Rhea 15484; KEGG R00945; MetaNetX MNXR100142

Genes: WP_000858144.1, AYS36_RS04270, WP_000690615.1, 992107.3.1336_2.peg, 992107.3.1374.peg, AYS36_RS02975, AYS36_RS07430, AYS36_RS00970, 992107.3.275.peg, 992107.3.1067.peg, 992107.3.492_6.peg, WP_000135997.1, 992107.3.183.peg, 992107.3.661.peg, 992107.3.977_2.peg, 992107.3.889_4.peg, 992107.3.185.peg